Biosynthesis of amino acids - Mucisphaera calidilacus
KEGG pathway mcad01230
Organism: Mucisphaera calidilacus (Prokaryotes > Bacteria > Planctomycetota > Mucisphaera)
Projected from a reference pathway through KEGG orthologs, so not all of it need apply to this organism.
Class: Pathway map

[Valine/isoleucine biosynthesis, pyruvate => valine / 2-oxobutanoate => isoleucine (module M00019, complete in this genome)]
Step 1: Pyruvate => (S)-2-Acetolactate. (S)-2-Acetolactate + CO2 <=> 2 Pyruvate (R00226, EC 2.2.1.6). Catalysed by acetolactate synthase I/II/III large subunit: ilvB (Pan265_01440), budB (Pan265_26940); acetolactate synthase I/III small subunit: ilvH (Pan265_14650).
Step 2: (S)-2-Acetolactate <=> 3-Hydroxy-3-methyl-2-oxobutanoic acid (R05071, EC 1.1.1.86). Catalysed by ketol-acid reductoisomerase: ilvC (Pan265_19830).
Step 3: 3-Hydroxy-3-methyl-2-oxobutanoic acid => (R)-2,3-Dihydroxy-3-methylbutanoate. (R)-2,3-Dihydroxy-3-methylbutanoate + NADP+ <=> 3-Hydroxy-3-methyl-2-oxobutanoic acid + NADPH + H+ (R04440, EC 1.1.1.86). Catalysed by ketol-acid reductoisomerase: ilvC.
  Alternative to steps 2-3: (S)-2-Acetolactate => (R)-2,3-Dihydroxy-3-methylbutanoate. (R)-2,3-Dihydroxy-3-methylbutanoate + NADP+ <=> (S)-2-Acetolactate + NADPH + H+ (R04439, EC 1.1.1.86). Catalysed by ketol-acid reductoisomerase: ilvC.
Step 4: (R)-2,3-Dihydroxy-3-methylbutanoate => 3-Methyl-2-oxobutanoic acid. (R)-2,3-Dihydroxy-3-methylbutanoate <=> 3-Methyl-2-oxobutanoic acid + H2O (R04441, EC 4.2.1.9). Catalysed by dihydroxy-acid dehydratase: ilvD (Pan265_07320).
Step 5: 3-Methyl-2-oxobutanoic acid <=> L-Valine. L-Valine + 2-Oxoglutarate <=> 3-Methyl-2-oxobutanoic acid + L-Glutamate (R01214, EC 2.6.1.42). Catalysed by branched-chain amino acid aminotransferase: ilvE_1 (Pan265_00720).
Step 6: New starting compound: 2-Oxobutanoate => (S)-2-Aceto-2-hydroxybutanoate. Pyruvate + 2-Oxobutanoate <=> (S)-2-Aceto-2-hydroxybutanoate + CO2 (R08648, EC 2.2.1.6). Catalysed by acetolactate synthase I/II/III large subunit: ilvB, budB; acetolactate synthase I/III small subunit: ilvH.
Step 7: (S)-2-Aceto-2-hydroxybutanoate <=> (R)-3-Hydroxy-3-methyl-2-oxopentanoate (R05069, EC 1.1.1.86). Catalysed by ketol-acid reductoisomerase: ilvC.
Step 8: (R)-3-Hydroxy-3-methyl-2-oxopentanoate => (R)-2,3-Dihydroxy-3-methylpentanoate. (R)-2,3-Dihydroxy-3-methylpentanoate + NADP+ <=> (R)-3-Hydroxy-3-methyl-2-oxopentanoate + NADPH + H+ (R05068, EC 1.1.1.86). Catalysed by ketol-acid reductoisomerase: ilvC.
Step 9: (R)-2,3-Dihydroxy-3-methylpentanoate => (S)-3-Methyl-2-oxopentanoic acid. (R)-2,3-Dihydroxy-3-methylpentanoate <=> (S)-3-Methyl-2-oxopentanoic acid + H2O (R05070, EC 4.2.1.9). Catalysed by dihydroxy-acid dehydratase: ilvD.
Step 10: (S)-3-Methyl-2-oxopentanoic acid <=> L-Isoleucine. L-Isoleucine + 2-Oxoglutarate <=> (S)-3-Methyl-2-oxopentanoic acid + L-Glutamate (R02199, EC 2.6.1.42). Catalysed by branched-chain amino acid aminotransferase: ilvE_1.

[Lysine biosynthesis, DAP aminotransferase pathway, aspartate => lysine (module M00527, complete in this genome)]
Step 1: L-Aspartate => 4-Phospho-L-aspartate. ATP + L-Aspartate <=> ADP + 4-Phospho-L-aspartate (R00480, EC 2.7.2.4). Catalysed by aspartate kinase: yclM (Pan265_07470).
Step 2: 4-Phospho-L-aspartate => L-Aspartate 4-semialdehyde. L-Aspartate 4-semialdehyde + Orthophosphate + NADP+ <=> 4-Phospho-L-aspartate + NADPH + H+ (R02291, EC 1.2.1.11). Catalysed by aspartate-semialdehyde dehydrogenase: asd2 (Pan265_07270).
Step 3: L-Aspartate 4-semialdehyde => (2S,4S)-4-Hydroxy-2,3,4,5-tetrahydrodipicolinate. L-Aspartate 4-semialdehyde + Pyruvate <=> (2S,4S)-4-Hydroxy-2,3,4,5-tetrahydrodipicolinate + H2O (R10147, EC 4.3.3.7). Catalysed by 4-hydroxy-tetrahydrodipicolinate synthase: dapA (Pan265_16570).
Step 4: (2S,4S)-4-Hydroxy-2,3,4,5-tetrahydrodipicolinate => 2,3,4,5-Tetrahydrodipicolinate. 2,3,4,5-Tetrahydrodipicolinate + NAD+ + H2O <=> (2S,4S)-4-Hydroxy-2,3,4,5-tetrahydrodipicolinate + NADH + H+ (R04198, EC 1.17.1.8). Catalysed by 4-hydroxy-tetrahydrodipicolinate reductase: dapB (Pan265_16560). Alternatively: 2,3,4,5-Tetrahydrodipicolinate + NADP+ + H2O <=> (2S,4S)-4-Hydroxy-2,3,4,5-tetrahydrodipicolinate + NADPH + H+ (R04199, EC 1.17.1.8). Catalysed by 4-hydroxy-tetrahydrodipicolinate reductase: dapB.
Step 5: 2,3,4,5-Tetrahydrodipicolinate => LL-2,6-Diaminoheptanedioate. LL-2,6-Diaminoheptanedioate + 2-Oxoglutarate <=> 2,3,4,5-Tetrahydrodipicolinate + L-Glutamate + H2O (R07613, EC 2.6.1.83). Catalysed by LL-diaminopimelate aminotransferase: dapL (Pan265_14900).
Step 6: LL-2,6-Diaminoheptanedioate <=> meso-2,6-Diaminoheptanedioate (R02735, EC 5.1.1.7). Catalysed by diaminopimelate epimerase: dapF (Pan265_17530).
Step 7: meso-2,6-Diaminoheptanedioate => L-Lysine. meso-2,6-Diaminoheptanedioate <=> L-Lysine + CO2 (R00451, EC 4.1.1.20). Catalysed by diaminopimelate decarboxylase: lysA (Pan265_25740).

[Shikimate pathway, phosphoenolpyruvate + erythrose-4P => chorismate (module M00022, complete in this genome)]
Step 1: Phosphoenolpyruvate + D-Erythrose 4-phosphate => 2-Dehydro-3-deoxy-D-arabino-heptonate 7-phosphate. Phosphoenolpyruvate + D-Erythrose 4-phosphate + H2O <=> 2-Dehydro-3-deoxy-D-arabino-heptonate 7-phosphate + Orthophosphate (R01826, EC 2.5.1.54). Catalysed by 3-deoxy-7-phosphoheptulonate synthase: aroF_2 (Pan265_27800); 3-deoxy-7-phosphoheptulonate synthase: aroF_1 (Pan265_07380).
Step 2: 2-Dehydro-3-deoxy-D-arabino-heptonate 7-phosphate => 3-Dehydroquinate. 2-Dehydro-3-deoxy-D-arabino-heptonate 7-phosphate <=> 3-Dehydroquinate + Orthophosphate (R03083, EC 4.2.3.4). Catalysed by 3-dehydroquinate synthase: aroB (Pan265_23670).
Step 3: 3-Dehydroquinate => 3-Dehydroshikimate. 3-Dehydroquinate <=> 3-Dehydroshikimate + H2O (R03084, EC 4.2.1.10). Catalysed by 3-dehydroquinate dehydratase / shikimate dehydrogenase: aroE (Pan265_25690).
Step 4: 3-Dehydroshikimate => Shikimate. Shikimate + NADP+ <=> 3-Dehydroshikimate + NADPH + H+ (R02413, EC 1.1.1.25). Catalysed by 3-dehydroquinate dehydratase / shikimate dehydrogenase: aroE.
Step 5: Shikimate => Shikimate 3-phosphate. ATP + Shikimate <=> ADP + Shikimate 3-phosphate (R02412, EC 2.7.1.71). Catalysed by shikimate kinase: aroL (Pan265_21460).
Step 6: Shikimate 3-phosphate => 5-O-(1-Carboxyvinyl)-3-phosphoshikimate. Phosphoenolpyruvate + Shikimate 3-phosphate <=> Orthophosphate + 5-O-(1-Carboxyvinyl)-3-phosphoshikimate (R03460, EC 2.5.1.19). Catalysed by 3-phosphoshikimate 1-carboxyvinyltransferase: aroA (Pan265_06570).
Step 7: 5-O-(1-Carboxyvinyl)-3-phosphoshikimate => Chorismate. 5-O-(1-Carboxyvinyl)-3-phosphoshikimate <=> Chorismate + Orthophosphate (R01714, EC 4.2.3.5). Catalysed by chorismate synthase: aroC (Pan265_06690).

[Tryptophan biosynthesis, chorismate => tryptophan (module M00023, complete in this genome)]
Step 1: Chorismate => Anthranilate. Chorismate + Ammonia <=> Anthranilate + Pyruvate + H2O (R00985, EC 4.1.3.27). Catalysed by anthranilate synthase component I: trpE (Pan265_15820); anthranilate synthase component II: trpG (Pan265_22160). Alternatively: Chorismate + L-Glutamine <=> Anthranilate + Pyruvate + L-Glutamate (R00986, EC 4.1.3.27). Catalysed by anthranilate synthase component I: trpE; anthranilate synthase component II: trpG.
Step 2: Anthranilate => N-(5-Phospho-D-ribosyl)anthranilate. N-(5-Phospho-D-ribosyl)anthranilate + Diphosphate <=> Anthranilate + 5-Phospho-alpha-D-ribose 1-diphosphate (R01073, EC 2.4.2.18). Catalysed by anthranilate phosphoribosyltransferase: trpD (Pan265_28990).
Step 3: N-(5-Phospho-D-ribosyl)anthranilate <=> 1-(2-Carboxyphenylamino)-1-deoxy-D-ribulose 5-phosphate (R03509, EC 5.3.1.24). Catalysed by phosphoribosylanthranilate isomerase: trpF_1 (Pan265_07060), trpF_2 (Pan265_18030).
Step 4: 1-(2-Carboxyphenylamino)-1-deoxy-D-ribulose 5-phosphate => Indoleglycerol phosphate. 1-(2-Carboxyphenylamino)-1-deoxy-D-ribulose 5-phosphate <=> Indoleglycerol phosphate + CO2 + H2O (R03508, EC 4.1.1.48). Catalysed by indole-3-glycerol phosphate synthase: trpC (Pan265_14600).
Step 5: Indoleglycerol phosphate => L-Tryptophan. L-Serine + Indoleglycerol phosphate <=> L-Tryptophan + D-Glyceraldehyde 3-phosphate + H2O (R02722, EC 4.2.1.20). Catalysed by tryptophan synthase alpha chain: trpA (Pan265_11190); tryptophan synthase beta chain: trpB_1 (Pan265_12610); tryptophan synthase beta chain: trpB_2 (Pan265_28300).

[Glycolysis, core module involving three-carbon compounds (module M00002, complete in this genome)]
Step 1: Glycerone phosphate <=> D-Glyceraldehyde 3-phosphate. D-Glyceraldehyde 3-phosphate <=> Glycerone phosphate (R01015, EC 5.3.1.1). Catalysed by triosephosphate isomerase (TIM): Pan265_01820.
Step 2: D-Glyceraldehyde 3-phosphate <=> 3-Phospho-D-glyceroyl phosphate. D-Glyceraldehyde 3-phosphate + Orthophosphate + NAD+ <=> 3-Phospho-D-glyceroyl phosphate + NADH + H+ (R01061, EC 1.2.1.12). Catalysed by glyceraldehyde 3-phosphate dehydrogenase (phosphorylating): gapA (Pan265_11490).
Step 3: 3-Phospho-D-glyceroyl phosphate <=> 3-Phospho-D-glycerate. ATP + 3-Phospho-D-glycerate <=> ADP + 3-Phospho-D-glyceroyl phosphate (R01512, EC 2.7.2.3). Catalysed by phosphoglycerate kinase: pgk_tpi (Pan265_25400).
Step 4: 3-Phospho-D-glycerate <=> 2-Phospho-D-glycerate. 2-Phospho-D-glycerate <=> 3-Phospho-D-glycerate (R01518, EC 5.4.2.12). Catalysed by 2,3-bisphosphoglycerate-independent phosphoglycerate mutase: gpmI (Pan265_18410); 2,3-bisphosphoglycerate-independent phosphoglycerate mutase: Pan265_20770.
Step 5: 2-Phospho-D-glycerate <=> Phosphoenolpyruvate. 2-Phospho-D-glycerate <=> Phosphoenolpyruvate + H2O (R00658, EC 4.2.1.11). Catalysed by enolase 1/2/3: eno (Pan265_16730).
Step 6: Phosphoenolpyruvate => Pyruvate. ATP + Pyruvate <=> ADP + Phosphoenolpyruvate (R00200, EC 2.7.1.40). Catalysed by pyruvate kinase: pyk (Pan265_28110).

[Ornithine biosynthesis, glutamate => ornithine (module M00028, complete in this genome)]
Step 1: L-Glutamate => N-Acetyl-L-glutamate. Acetyl-CoA + L-Glutamate <=> CoA + N-Acetyl-L-glutamate (R00259, EC 2.3.1.1). Catalysed by amino-acid N-acetyltransferase: argA (Pan265_10540); glutamate N-acetyltransferase / amino-acid N-acetyltransferase: argJ (Pan265_17270).
Step 2: N-Acetyl-L-glutamate => N-Acetyl-L-glutamate 5-phosphate. ATP + N-Acetyl-L-glutamate <=> ADP + N-Acetyl-L-glutamate 5-phosphate (R02649, EC 2.7.2.8). Catalysed by acetylglutamate kinase: argB (Pan265_18150).
Step 3: N-Acetyl-L-glutamate 5-phosphate => N-Acetyl-L-glutamate 5-semialdehyde. N-Acetyl-L-glutamate 5-semialdehyde + Orthophosphate + NADP+ <=> N-Acetyl-L-glutamate 5-phosphate + NADPH + H+ (R03443, EC 1.2.1.38). Catalysed by N-acetyl-gamma-glutamyl-phosphate reductase: argC (Pan265_04830).
Step 4: N-Acetyl-L-glutamate 5-semialdehyde => N-Acetylornithine. N-Acetylornithine + 2-Oxoglutarate <=> N-Acetyl-L-glutamate 5-semialdehyde + L-Glutamate (R02283, EC 2.6.1.11). Catalysed by acetylornithine/N-succinyldiaminopimelate aminotransferase: argD (Pan265_11030).
Step 5: N-Acetylornithine => L-Ornithine. N-Acetylornithine + L-Glutamate <=> L-Ornithine + N-Acetyl-L-glutamate (R02282, EC 2.3.1.35). Catalysed by glutamate N-acetyltransferase / amino-acid N-acetyltransferase: argJ.

[Pentose phosphate pathway, non-oxidative phase, fructose-6P => ribose-5P (module M00007, complete in this genome)]
Step 1: D-Fructose 6-phosphate + D-Glyceraldehyde 3-phosphate <=> D-Erythrose 4-phosphate + D-Xylulose 5-phosphate (R01067, EC 2.2.1.1). Catalysed by transketolase: tktA (Pan265_08000).
Step 2: D-Erythrose 4-phosphate + D-Fructose 6-phosphate <=> Sedoheptulose 7-phosphate + D-Glyceraldehyde 3-phosphate. Sedoheptulose 7-phosphate + D-Glyceraldehyde 3-phosphate <=> D-Erythrose 4-phosphate + D-Fructose 6-phosphate (R08575, EC 2.2.1.2). Catalysed by transaldolase: tal (Pan265_16370).
Step 3: Sedoheptulose 7-phosphate + D-Glyceraldehyde 3-phosphate <=> D-Ribose 5-phosphate + D-Xylulose 5-phosphate (R01641, EC 2.2.1.1). Catalysed by transketolase: tktA.
Step 4: D-Xylulose 5-phosphate <=> D-Ribulose 5-phosphate. D-Ribulose 5-phosphate <=> D-Xylulose 5-phosphate (R01529, EC 5.1.3.1). Catalysed by ribulose-phosphate 3-epimerase: rpe (Pan265_25380).
Step 5: D-Ribulose 5-phosphate <=> D-Ribose 5-phosphate. D-Ribose 5-phosphate <=> D-Ribulose 5-phosphate (R01056, EC 5.3.1.6). Catalysed by ribose 5-phosphate isomerase B: ywlF (Pan265_18270).

[Phenylalanine biosynthesis, chorismate => phenylpyruvate => phenylalanine (module M00024, complete in this genome)]
Step 1: Chorismate <=> Prephenate (R01715, EC 5.4.99.5). Catalysed by chorismate mutase / prephenate dehydratase: pheA (Pan265_11410).
Step 2: Prephenate => Phenylpyruvate. Prephenate <=> Phenylpyruvate + H2O + CO2 (R01373, EC 4.2.1.51). Catalysed by chorismate mutase / prephenate dehydratase: pheA.
Step 3: Phenylpyruvate => L-Phenylalanine. L-Phenylalanine + 2-Oxoglutarate <=> Phenylpyruvate + L-Glutamate (R00694, EC 2.6.1.57, 2.6.1.9). Catalysed by histidinol-phosphate aminotransferase: hisC (Pan265_15170); aromatic-amino-acid transaminase: aspC (Pan265_20590).

[Tyrosine biosynthesis, chorismate => HPP => tyrosine (module M00025, complete in this genome)]
Step 1: Chorismate => Prephenate. Reaction R01715 (pheA), as in step 1 of module M00024.
Step 2: Prephenate => 3-(4-Hydroxyphenyl)pyruvate. Prephenate + NAD+ <=> 3-(4-Hydroxyphenyl)pyruvate + CO2 + NADH + H+ (R01728, EC 1.3.1.12). Catalysed by prephenate dehydrogenase: tyrA (Pan265_14990).
Step 3: 3-(4-Hydroxyphenyl)pyruvate => L-Tyrosine. L-Tyrosine + 2-Oxoglutarate <=> 3-(4-Hydroxyphenyl)pyruvate + L-Glutamate (R00734, EC 2.6.1.57, 2.6.1.9). Catalysed by histidinol-phosphate aminotransferase: hisC; aromatic-amino-acid transaminase: aspC.

[Citrate cycle, first carbon oxidation, oxaloacetate => 2-oxoglutarate (module M00010, complete in this genome)]
Step 1: Oxaloacetate + Acetyl-CoA => Citrate. Citrate + CoA <=> Acetyl-CoA + H2O + Oxaloacetate (R00351, EC 2.3.3.1). Catalysed by citrate synthase: gltA2 (Pan265_21070).
Step 2: Citrate => Isocitrate. Citrate <=> cis-Aconitate + H2O (R01325, EC 4.2.1.3). Catalysed by aconitate hydratase: acn (Pan265_23480). Then: Isocitrate <=> cis-Aconitate + H2O (R01900, EC 4.2.1.3). Catalysed by aconitate hydratase: acn. Alternatively: Citrate <=> Isocitrate (R01324, EC 4.2.1.3). Catalysed by aconitate hydratase: acn.
Step 3: Isocitrate => 2-Oxoglutarate. Isocitrate + NADP+ <=> Oxalosuccinate + NADPH + H+ (R01899, EC 1.1.1.42). Catalysed by isocitrate dehydrogenase: icd (Pan265_02470). Then: Oxalosuccinate <=> 2-Oxoglutarate + CO2 (R00268, EC 1.1.1.42). Catalysed by isocitrate dehydrogenase: icd. Alternatively: Isocitrate + NADP+ <=> 2-Oxoglutarate + CO2 + NADPH + H+ (R00267, EC 1.1.1.42). Catalysed by isocitrate dehydrogenase: icd.

[Proline biosynthesis, glutamate => proline (module M00015, complete in this genome)]
Step 1: L-Glutamate => L-Glutamyl 5-phosphate. ATP + L-Glutamate <=> ADP + L-Glutamyl 5-phosphate (R00239, EC 2.7.2.11). Catalysed by glutamate 5-kinase: proB (Pan265_23610).
Step 2: L-Glutamyl 5-phosphate => L-Glutamate 5-semialdehyde. L-Glutamate 5-semialdehyde + Orthophosphate + NADP+ <=> L-Glutamyl 5-phosphate + NADPH + H+ (R03313, EC 1.2.1.41). Catalysed by glutamate-5-semialdehyde dehydrogenase: proA (Pan265_19640).
Step 3: L-Glutamate 5-semialdehyde => (S)-1-Pyrroline-5-carboxylate. L-Glutamate 5-semialdehyde <=> (S)-1-Pyrroline-5-carboxylate + H2O (R03314). Non-enzymatic.
Step 4: (S)-1-Pyrroline-5-carboxylate => L-Proline. L-Proline + NADP+ <=> (S)-1-Pyrroline-5-carboxylate + NADPH + H+ (R01251, EC 1.5.1.2). Catalysed by pyrroline-5-carboxylate reductase: proC (Pan265_14980).

[Arginine biosynthesis, ornithine => arginine (module M00844, complete in this genome)]
Step 1: Carbamoyl phosphate + L-Ornithine => L-Citrulline. Carbamoyl phosphate + L-Ornithine <=> Orthophosphate + L-Citrulline (R01398, EC 2.1.3.3). Catalysed by ornithine carbamoyltransferase: argF (Pan265_18140).
Step 2: L-Citrulline + L-Aspartate => N-(L-Arginino)succinate. ATP + L-Citrulline + L-Aspartate <=> AMP + Diphosphate + N-(L-Arginino)succinate (R01954, EC 6.3.4.5). Catalysed by argininosuccinate synthase: argG (Pan265_01660).
Step 3: N-(L-Arginino)succinate => L-Arginine + Fumarate. N-(L-Arginino)succinate <=> Fumarate + L-Arginine (R01086, EC 4.3.2.1). Catalysed by argininosuccinate lyase: Pan265_00070.

[Cysteine biosynthesis, serine => cysteine (module M00021, complete in this genome)]
Step 1: L-Serine => O-Acetyl-L-serine. L-Serine + Acetyl-CoA <=> O-Acetyl-L-serine + CoA (R00586, EC 2.3.1.30). Catalysed by serine O-acetyltransferase: cysE_1 (Pan265_08120), cysE_2 (Pan265_28590).
Step 2: O-Acetyl-L-serine + Hydrogen sulfide => L-Cysteine. O-Acetyl-L-serine + Hydrogen sulfide <=> L-Cysteine + Acetate (R00897, EC 2.5.1.47). Catalysed by cysteine synthase: cysK (Pan265_04690).

[Lysine biosynthesis, succinyl-DAP pathway, aspartate => lysine (module M00016, partly present)]
Step 1: L-Aspartate => 4-Phospho-L-aspartate. Reaction R00480 (yclM), as in step 1 of module M00527.
Step 2: 4-Phospho-L-aspartate => L-Aspartate 4-semialdehyde. Reaction R02291 (asd2), as in step 2 of module M00527.
Step 3: L-Aspartate 4-semialdehyde => (2S,4S)-4-Hydroxy-2,3,4,5-tetrahydrodipicolinate. Reaction R10147 (dapA), as in step 3 of module M00527.
Step 4: (2S,4S)-4-Hydroxy-2,3,4,5-tetrahydrodipicolinate => 2,3,4,5-Tetrahydrodipicolinate. Reaction R04198 (dapB), as in step 4 of module M00527. Alternatively: Reaction R04199 (dapB), as in step 4 of module M00527.
Step 5: 2,3,4,5-Tetrahydrodipicolinate => N-Succinyl-2-L-amino-6-oxoheptanedioate. Succinyl-CoA + 2,3,4,5-Tetrahydrodipicolinate + H2O <=> CoA + N-Succinyl-2-L-amino-6-oxoheptanedioate (R04365, EC 2.3.1.117). Catalysed by 2,3,4,5-tetrahydropyridine-2,6-dicarboxylate N-succinyltransferase: dapD (Pan265_16580).
Step 6: N-Succinyl-2-L-amino-6-oxoheptanedioate => N-Succinyl-LL-2,6-diaminoheptanedioate. N-Succinyl-LL-2,6-diaminoheptanedioate + 2-Oxoglutarate <=> N-Succinyl-2-L-amino-6-oxoheptanedioate + L-Glutamate (R04475, EC 2.6.1.17). Catalysed by acetylornithine/N-succinyldiaminopimelate aminotransferase: argD.
Step 7: N-Succinyl-LL-2,6-diaminoheptanedioate => LL-2,6-Diaminoheptanedioate. Reaction R02734. No gene is listed for this step.
Step 8: LL-2,6-Diaminoheptanedioate => meso-2,6-Diaminoheptanedioate. Reaction R02735 (dapF), as in step 6 of module M00527.
Step 9: meso-2,6-Diaminoheptanedioate => L-Lysine. Reaction R00451 (lysA), as in step 7 of module M00527.

[Methionine biosynthesis, aspartate => homoserine => methionine (module M00017, partly present)]
Step 1: L-Aspartate => 4-Phospho-L-aspartate. Reaction R00480 (yclM), as in step 1 of module M00527.
Step 2: 4-Phospho-L-aspartate => L-Aspartate 4-semialdehyde. Reaction R02291 (asd2), as in step 2 of module M00527.
Step 3: L-Aspartate 4-semialdehyde => L-Homoserine. L-Homoserine + NAD+ <=> L-Aspartate 4-semialdehyde + NADH + H+ (R01773, EC 1.1.1.3). Catalysed by homoserine dehydrogenase: hom (Pan265_08090). Alternatively: L-Homoserine + NADP+ <=> L-Aspartate 4-semialdehyde + NADPH + H+ (R01775, EC 1.1.1.3). Catalysed by homoserine dehydrogenase: hom.
Step 4: L-Homoserine => O-Succinyl-L-homoserine. Succinyl-CoA + L-Homoserine <=> CoA + O-Succinyl-L-homoserine (R01777, EC 2.3.1.46). Catalysed by homoserine O-acetyltransferase/O-succinyltransferase: metX (Pan265_10500).
Step 5: O-Succinyl-L-homoserine => L-Cystathionine. Reaction R03260. No gene is listed for this step.
Step 6: From the product of step 3: L-Homoserine => O-Phospho-L-homoserine. Reaction R01771. No gene is listed for this step.
Step 7: O-Phospho-L-homoserine => L-Cystathionine. Reaction R13363. No gene is listed for this step.
Step 8: L-Cystathionine => L-Homocysteine. L-Cystathionine + H2O <=> L-Homocysteine + Ammonia + Pyruvate (R01286, EC 4.4.1.13). Catalysed by cysteine-S-conjugate beta-lyase: metB (Pan265_05670).
Step 9: L-Homocysteine => L-Methionine. 5-Methyltetrahydrofolate + L-Homocysteine <=> Tetrahydrofolate + L-Methionine (R00946, EC 2.1.1.13). Catalysed by 5-methyltetrahydrofolate--homocysteine methyltransferase: metH_2 (Pan265_17780).

[Histidine biosynthesis, PRPP => histidine (module M00026, partly present)]
Step 1: 5-Phospho-alpha-D-ribose 1-diphosphate => 1-(5-Phospho-D-ribosyl)-ATP. 1-(5-Phospho-D-ribosyl)-ATP + Diphosphate <=> ATP + 5-Phospho-alpha-D-ribose 1-diphosphate (R01071, EC 2.4.2.17). Catalysed by ATP phosphoribosyltransferase: hisG (Pan265_10660).
Step 2: 1-(5-Phospho-D-ribosyl)-ATP => Phosphoribosyl-AMP. Reaction R04035. No gene is listed for this step.
Step 3: Phosphoribosyl-AMP => 5-(5-Phospho-D-ribosylaminoformimino)-1-(5-phosphoribosyl)-imidazole-4-carboxamide. Phosphoribosyl-AMP + H2O <=> 5-(5-Phospho-D-ribosylaminoformimino)-1-(5-phosphoribosyl)-imidazole-4-carboxamide (R04037, EC 3.5.4.19). Catalysed by phosphoribosyl-AMP cyclohydrolase: Pan265_17580.
Step 4: 5-(5-Phospho-D-ribosylaminoformimino)-1-(5-phosphoribosyl)-imidazole-4-carboxamide <=> N-(5'-Phospho-D-1'-ribulosylformimino)-5-amino-1-(5''-phospho-D-ribosyl)-4-imidazolecarboxamide (R04640, EC 5.3.1.16). Catalysed by phosphoribosylformimino-5-aminoimidazole carboxamide ribotide isomerase: hisA (Pan265_12080).
Step 5: N-(5'-Phospho-D-1'-ribulosylformimino)-5-amino-1-(5''-phospho-D-ribosyl)-4-imidazolecarboxamide => D-erythro-1-(Imidazol-4-yl)glycerol 3-phosphate. N-(5'-Phospho-D-1'-ribulosylformimino)-5-amino-1-(5''-phospho-D-ribosyl)-4-imidazolecarboxamide + L-Glutamine <=> D-erythro-1-(Imidazol-4-yl)glycerol 3-phosphate + 1-(5'-Phosphoribosyl)-5-amino-4-imidazolecarboxamide + L-Glutamate (R04558, EC 4.3.2.10). Catalysed by imidazole glycerol-phosphate synthase subunit HisF: hisF (Pan265_00880); imidazole glycerol-phosphate synthase subunit HisH: hisH1 (Pan265_11540).
Step 6: D-erythro-1-(Imidazol-4-yl)glycerol 3-phosphate => 3-(Imidazol-4-yl)-2-oxopropyl phosphate. D-erythro-1-(Imidazol-4-yl)glycerol 3-phosphate <=> 3-(Imidazol-4-yl)-2-oxopropyl phosphate + H2O (R03457, EC 4.2.1.19). Catalysed by imidazoleglycerol-phosphate dehydratase: hisB (Pan265_15160).
Step 7: 3-(Imidazol-4-yl)-2-oxopropyl phosphate => L-Histidinol phosphate. L-Histidinol phosphate + 2-Oxoglutarate <=> 3-(Imidazol-4-yl)-2-oxopropyl phosphate + L-Glutamate (R03243, EC 2.6.1.9). Catalysed by histidinol-phosphate aminotransferase: hisC.
Step 8: L-Histidinol phosphate => L-Histidinol. Reaction R03013. No gene is listed for this step.
Step 9: L-Histidinol => L-Histidinal. L-Histidinol + NAD+ <=> L-Histidinal + NADH + H+ (R03012, EC 1.1.1.23). Catalysed by histidinol dehydrogenase: hisD (Pan265_22920).
Step 10: L-Histidinal => L-Histidine. L-Histidinal + H2O + NAD+ <=> L-Histidine + NADH + H+ (R01163, EC 1.1.1.23). Catalysed by histidinol dehydrogenase: hisD.

[Isoleucine biosynthesis, pyruvate => 2-oxobutanoate (module M00535, partly present)]
Step 1: Pyruvate => (R)-2-Methylmalate. Reaction R07399. No gene is listed for this step.
Step 2: (R)-2-Methylmalate => 2-Methylmaleate. (R)-2-Methylmalate <=> 2-Methylmaleate + H2O (R03896, EC 4.2.1.35). Catalysed by 3-isopropylmalate/(R)-2-methylmalate dehydratase large subunit: dmdA (Pan265_24660); 3-isopropylmalate/(R)-2-methylmalate dehydratase small subunit: dmdB (Pan265_10400).
Step 3: 2-Methylmaleate => D-erythro-3-Methylmalate. 2-Methylmaleate + H2O <=> D-erythro-3-Methylmalate (R03898, EC 4.2.1.35). Catalysed by 3-isopropylmalate/(R)-2-methylmalate dehydratase large subunit: dmdA; 3-isopropylmalate/(R)-2-methylmalate dehydratase small subunit: dmdB.
Step 4: D-erythro-3-Methylmalate => 2-Oxobutanoate. 2-Oxobutanoate + CO2 + NADH + H+ <=> D-erythro-3-Methylmalate + NAD+ (R00994, EC 1.1.1.85). Catalysed by 3-isopropylmalate dehydrogenase: leuB (Pan265_18470).

[Serine biosynthesis, glycerate-3P => serine (module M00020, partly present)]
Step 1: 3-Phospho-D-glycerate <=> 3-Phosphonooxypyruvate. 3-Phospho-D-glycerate + NAD+ <=> 3-Phosphonooxypyruvate + NADH + H+ (R01513, EC 1.1.1.95). Catalysed by D-3-phosphoglycerate dehydrogenase / 2-oxoglutarate reductase: serA_1 (Pan265_01760), serA_2 (Pan265_10030).
Step 2: 3-Phosphonooxypyruvate <=> O-Phospho-L-serine. Reaction R04173. No gene is listed for this step.
Step 3: O-Phospho-L-serine => L-Serine. O-Phospho-L-serine + H2O <=> L-Serine + Orthophosphate (R00582, EC 3.1.3.3). Catalysed by phosphoserine phosphatase: serB (Pan265_00460).

[Formaldehyde assimilation, ribulose monophosphate pathway (module M00345, partly present)]
Step 1: D-Ribulose 5-phosphate + Formaldehyde <=> D-arabino-Hex-3-ulose 6-phosphate. Reaction R05338. No gene is listed for this step.
Step 2: D-arabino-Hex-3-ulose 6-phosphate <=> D-Fructose 6-phosphate. Reaction R05339. No gene is listed for this step.
Step 3: D-Fructose 6-phosphate <=> D-Fructose 1,6-bisphosphate. ATP + D-Fructose 6-phosphate <=> ADP + D-Fructose 1,6-bisphosphate (R00756, EC 2.7.1.11). Catalysed by 6-phosphofructokinase 1: pfp_1 (Pan265_27140); ATP-dependent phosphofructokinase / diphosphate-dependent phosphofructokinase: pfp_2 (Pan265_27150).
Step 4: D-Fructose 1,6-bisphosphate <=> D-Glyceraldehyde 3-phosphate. D-Fructose 1,6-bisphosphate <=> Glycerone phosphate + D-Glyceraldehyde 3-phosphate (R01068, EC 4.1.2.13). Catalysed by fructose-bisphosphate aldolase, class II: fba (Pan265_17260).

[Further reactions]
  L-Methionine => S-Adenosyl-L-methionine. Orthophosphate + Diphosphate + S-Adenosyl-L-methionine <=> ATP + L-Methionine + H2O (R00177, EC 2.5.1.6). Catalysed by S-adenosylmethionine synthetase: metK (Pan265_08320).
  O-Phospho-L-homoserine => L-Threonine. O-Phospho-L-homoserine + H2O <=> L-Threonine + Orthophosphate (R01466, EC 4.2.3.1). Catalysed by threonine synthase: thrC (Pan265_10450).
  Prephenate => L-Arogenate. Oxaloacetate + L-Arogenate <=> L-Aspartate + Prephenate (R01731, EC 2.6.1.57). Catalysed by aromatic-amino-acid transaminase: aspC.
  L-Arogenate => L-Phenylalanine. L-Arogenate <=> L-Phenylalanine + H2O + CO2 (R00691, EC 4.2.1.51). Catalysed by chorismate mutase / prephenate dehydratase: pheA.
  D-Ribose 5-phosphate => 5-Phospho-alpha-D-ribose 1-diphosphate. ATP + D-Ribose 5-phosphate <=> AMP + 5-Phospho-alpha-D-ribose 1-diphosphate (R01049, EC 2.7.6.1). Catalysed by ribose-phosphate pyrophosphokinase: prs (Pan265_06910).
  3-Methyl-2-oxobutanoic acid => alpha-Isopropylmalate. alpha-Isopropylmalate + CoA <=> Acetyl-CoA + 3-Methyl-2-oxobutanoic acid + H2O (R01213, EC 2.3.3.13). Catalysed by 2-isopropylmalate synthase: leuA_1 (Pan265_02490), leuA_2 (Pan265_07050).
  alpha-Isopropylmalate => (2R,3S)-3-Isopropylmalate. (2R,3S)-3-Isopropylmalate <=> alpha-Isopropylmalate (R10170, EC 4.2.1.33). Catalysed by 3-isopropylmalate/(R)-2-methylmalate dehydratase large subunit: dmdA; 3-isopropylmalate/(R)-2-methylmalate dehydratase small subunit: dmdB.
  (2R,3S)-3-Isopropylmalate => 4-Methyl-2-oxopentanoate. (2R,3S)-3-Isopropylmalate + NAD+ <=> 4-Methyl-2-oxopentanoate + CO2 + NADH + H+ (R10052, EC 1.1.1.85). Catalysed by 3-isopropylmalate dehydrogenase: leuB.
  L-Aspartate => L-Asparagine. ATP + L-Aspartate + L-Glutamine + H2O <=> AMP + Diphosphate + L-Asparagine + L-Glutamate (R00578, EC 6.3.5.4). Catalysed by asparagine synthase (glutamine-hydrolysing): asnB (Pan265_12210).
  L-Glutamate => L-Glutamine. ATP + L-Glutamate + Ammonia <=> ADP + Orthophosphate + L-Glutamine (R00253, EC 6.3.1.2). Catalysed by glutamine synthetase: glnA_1 (Pan265_05610), glnA_2 (Pan265_23560).
  L-Glutamine => L-Glutamate. 2 L-Glutamate + NADP+ <=> L-Glutamine + 2-Oxoglutarate + NADPH + H+ (R00114, EC 1.4.1.13). Catalysed by glutamate synthase (NADPH) small chain: gltB_1 (Pan265_27940).
  Glycine <=> L-Serine. 5,10-Methylenetetrahydrofolate + Glycine + H2O <=> Tetrahydrofolate + L-Serine (R00945, EC 2.1.2.1). Catalysed by glycine hydroxymethyltransferase: glyA (Pan265_07290).
  (S)-1-Pyrroline-5-carboxylate => L-Proline. L-Proline + NAD+ <=> (S)-1-Pyrroline-5-carboxylate + NADH + H+ (R01248, EC 1.5.1.2). Catalysed by pyrroline-5-carboxylate reductase: proC.
  O-Phospho-L-serine => L-Cysteine. O-Phospho-L-serine + Hydrogen sulfide <=> L-Cysteine + Orthophosphate (R07274, EC 2.5.1.47). Catalysed by cysteine synthase: cysK.
  L-Histidinol => L-Histidine. L-Histidinol + 2 NAD+ + H2O <=> L-Histidine + 2 NADH + 2 H+ (R01158, EC 1.1.1.23). Catalysed by histidinol dehydrogenase: hisD.
  L-Leucine <=> 4-Methyl-2-oxopentanoate. L-Leucine + 2-Oxoglutarate <=> 4-Methyl-2-oxopentanoate + L-Glutamate (R01090, EC 2.6.1.42). Catalysed by branched-chain amino acid aminotransferase: ilvE_1.

[Modules complete in this genome]
  Lysine biosynthesis, DAP aminotransferase pathway, aspartate => lysine (M00527)
  Valine/isoleucine biosynthesis, pyruvate => valine / 2-oxobutanoate => isoleucine (M00019)
  Cysteine biosynthesis, serine => cysteine (M00021)
  Shikimate pathway, phosphoenolpyruvate + erythrose-4P => chorismate (M00022)
  Tryptophan biosynthesis, chorismate => tryptophan (M00023)
  Phenylalanine biosynthesis, chorismate => phenylpyruvate => phenylalanine (M00024)
  Tyrosine biosynthesis, chorismate => HPP => tyrosine (M00025)
  Ornithine biosynthesis, glutamate => ornithine (M00028)
  Citrate cycle, first carbon oxidation, oxaloacetate => 2-oxoglutarate (M00010)
  Glycolysis, core module involving three-carbon compounds (M00002)
  PRPP biosynthesis, ribose-5P => PRPP (M00005)
  Pentose phosphate pathway, non-oxidative phase, fructose-6P => ribose-5P (M00007)
  Proline biosynthesis, glutamate => proline (M00015)
  Leucine biosynthesis, 2-oxoisovalerate => 2-oxoisocaproate (M00432)
  Arginine biosynthesis, ornithine => arginine (M00844)
